One subsystem of BiGGr 562_60434, a genome-scale metabolic model of Escherichia coli (genome 562.60434): 54 reactions and 40 genes.
The model file names no subsystems; reactions are grouped by the subsystem or pathway that their identifiers have in BiGG, VMH, KEGG or MetaCyc, so a group may be only a fragment of its pathway.

1. phosphoglucosamine mutase, EC 5.4.2.10
   alpha-D-glucosamine 1-phosphate(1-) <-> alpha-D-glucosamine 6-phosphate(1-)  (cytosol)
   Genes: OFBADNDM_02534

2. glutamate racemase, EC 5.1.1.3
   D-glutamate(1-) <-> L-glutamate(1-)  (cytosol)
   Genes: OFBADNDM_03388
   Rhea 12813

3. glucosamine-1-phosphate N-acetyltransferase, EC 2.3.1.157, 2.3.1.4
   acetyl-CoA(4-) + alpha-D-glucosamine 1-phosphate(1-) -> N-acetyl-alpha-D-glucosamine 1-phosphate(2-) + coenzyme A(4-) + hydron  (cytosol)
   Genes: OFBADNDM_03126
   Rhea 13725

4. UDP-N-acetylglucosamine diphosphorylase, EC 2.7.7.23
   N-acetyl-alpha-D-glucosamine 1-phosphate(2-) + hydron + UTP(4-) -> diphosphate(3-) + UDP-N-acetyl-alpha-D-glucosamine(2-)  (cytosol)
   Genes: OFBADNDM_03126
   Rhea 13509

5. UDP-N-acetylglucosamine 2-epimerase, EC 5.1.3.14
   UDP-N-acetyl-alpha-D-glucosamine(2-) <-> UDP-N-acetyl-alpha-D-mannosamine(2-)  (cytosol)
   Genes: OFBADNDM_03176
   Rhea 17213

6. UDP-N-acetyl-D-mannosamine oxidoreductase, EC 1.1.1.336
   H2O + 2 NAD(1-) + UDP-N-acetyl-alpha-D-mannosamine(2-) -> 3 hydron + 2 NADH(2-) + UDP-N-acetyl-alpha-D-mannosaminouronate(3-)  (cytosol)
   Genes: OFBADNDM_03177
   Rhea 25780

7. GDP-4-oxo-L-fucose reductase, EC 1.1.1.271
   GDP-4-dehydro-6-deoxy-alpha-D-mannose(2-) + hydron + NADPH(4-) -> GDP-beta-L-fucose(2-) + NADP(3-)  (cytosol)
   Genes: OFBADNDM_01336
   Rhea 18885

8. glucose-1-phosphate thymidylyltransferase, EC 2.7.7.24
   dTTP(4-) + D-glucopyranose 1-phosphate(2-) + hydron -> dTDP-alpha-D-glucose(2-) + diphosphate(3-)  (cytosol)
   Genes: OFBADNDM_01323 or OFBADNDM_03179

9. dTDPglucose 4,6-dehydratase, EC 4.2.1.46
   dTDP-alpha-D-glucose(2-) -> dTDP-4-dehydro-6-deoxy-alpha-D-glucose(2-) + H2O  (cytosol)
   Genes: OFBADNDM_03178 or OFBADNDM_01325
   Rhea 17221

10. dTDP-4-dehydrorhamnose 3,5-epimerase, EC 5.1.3.13
   dTDP-4-dehydro-6-deoxy-alpha-D-glucose(2-) -> dTDP-4-dehydro-beta-L-rhamnose(2-)  (cytosol)
   Genes: GAP
   Rhea 16969

11. dTDP-4-dehydrorhamnose reductase, EC 1.1.1.133
   dTDP-4-dehydro-beta-L-rhamnose(2-) + hydron + NADPH(4-) -> dTDP-6-deoxy-beta-L-mannose(2-) + NADP(3-)  (cytosol)
   Genes: OFBADNDM_01324
   Rhea 21796

12. UDP-N-acetylenolpyruvoylglucosamine reductase, EC 1.3.1.98
   hydron + NADPH(4-) + UDP-N-acetyl-3-O-(1-carboxylatovinyl)-alpha-D-glucosamine(3-) -> NADP(3-) + UDP-N-acetyl-alpha-D-muramate(3-)  (cytosol)
   Genes: OFBADNDM_03393
   Rhea 12248

13. UDP-N-acetylmuramoyl-L-alanine synthetase, EC 6.3.2.8
   L-alanine + ATP(4-) + UDP-N-acetyl-alpha-D-muramate(3-) -> ADP(3-) + hydron + phosphate + UDP-N-acetylmuramoyl-L-alaninate(3-)  (cytosol)
   Genes: OFBADNDM_04097

14. D-alanine-D-alanine ligase (reversible), EC 6.3.2.4
   2 D-alanine + ATP(4-) <-> ADP(3-) + D-alanyl-D-alanine zwitterion + hydron + phosphate  (cytosol)
   Genes: OFBADNDM_04368 or OFBADNDM_04098
   Rhea 11224

15. UDP-N-acetylmuramoyl-L-alanyl-D-glutamyl-meso-2,6-diaminopimeloyl-D-alanyl-D-alanine synthetase, EC 6.3.2.10
   D-alanyl-D-alanine zwitterion + ATP(4-) + UDP-N-acetyl-alpha-D-muramoyl-L-alanyl-D-gamma-glutamyl-meso-2,6-diaminoheptanedioate(4-) -> ADP(3-) + hydron + phosphate + UDP-N-acetylmuramoyl-L-alanyl-gamma-D-glutamyl-meso-2,6-diaminopimeloyl-D-alanyl-D-alaninate(4-)  (cytosol)
   Genes: OFBADNDM_04092
   Rhea 28374

16. UTP-glucose-1-phosphate uridylyltransferase (irreversible), EC 2.7.7.64, 2.7.7.9
   D-glucopyranose 1-phosphate(2-) + hydron + UTP(4-) -> diphosphate(3-) + UDP-alpha-D-glucose(2-)  (cytosol)
   Genes: OFBADNDM_01326

17. UDPglucose 6-dehydrogenase, EC 1.1.1.22
   H2O + 2 NAD(1-) + UDP-alpha-D-glucose(2-) -> 3 hydron + 2 NADH(2-) + UDP-alpha-D-glucuronate(3-)  (cytosol)
   Genes: OFBADNDM_01315
   Rhea 23596

18. mannose-1-phosphate guanylyltransferase (GDP), EC 2.7.7.22
   GDP(3-) + hydron + alpha-D-mannose 1-phosphate(2-) -> GDP-alpha-D-mannose(2-) + phosphate  (cytosol)
   Genes: OFBADNDM_01333
   Rhea 12905

19. GDP-mannose mannosyl hydrolase
   GDP-alpha-D-mannose(2-) + H2O -> GDP(3-) + hydron + D-mannopyranose  (cytosol)
   Genes: OFBADNDM_01335
   Rhea 28102

20. GDP-mannose phyrophosphatase, EC 3.6.1.-, 3.6.1.21
   GDP-alpha-D-mannose(2-) + H2O -> guanosine 5'-monophosphate(2-) + 2 hydron + alpha-D-mannose 1-phosphate(2-)  (cytosol)
   Genes: OFBADNDM_01718
   Rhea 27978

21. undecaprenyl-phosphate glucose phosphotransferase
   ditrans,polycis-undecaprenyl phosphate(2-) + UDP-alpha-D-glucose(2-) <-> alpha-D-glucosyl ditrans,polycis-undecaprenyl diphosphate(2-) + uridine 5'-monophosphate(2-)  (cytosol)
   Genes: OFBADNDM_01331
   Rhea 28126

22. phospho-N-acetylmuramoyl-pentapeptide-transferase (meso-2,6-diaminopimelate), EC 2.7.8.13
   ditrans,polycis-undecaprenyl phosphate(2-) + UDP-N-acetylmuramoyl-L-alanyl-gamma-D-glutamyl-meso-2,6-diaminopimeloyl-D-alanyl-D-alaninate(4-) -> undecaprenyldiphospho-N-acetylmuramoyl-L-alanyl-D-gamma-glutamyl-meso-2,6-diaminopimeloyl-D-alanyl-D-alanine(4-) + uridine 5'-monophosphate(2-)  (cytosol)
   Genes: OFBADNDM_04093
   Rhea 28386

23. UDP-N-acetylglucosamine-N-acetylmuramyl-(pentapeptide)pyrophosphoryl-undecaprenol N-acetylglucosamine transferase, EC 2.4.1.227
   UDP-N-acetyl-alpha-D-glucosamine(2-) + undecaprenyldiphospho-N-acetylmuramoyl-L-alanyl-D-gamma-glutamyl-meso-2,6-diaminopimeloyl-D-alanyl-D-alanine(4-) -> hydron + undecaprenyldiphospho-N-acetyl-(N-acetylglucosaminyl)muramoyl-L-alanyl-D-gamma-glutamyl-meso-2,6-diaminopimeloyl-D-alanyl-D-alanine(4-) + UDP(3-)  (cytosol)
   Genes: OFBADNDM_04096
   Rhea 31227

24. UDP-N-acetylmuramoyl-L-alanyl-D-glutamate synthetase, EC 6.3.2.9
   ATP(4-) + D-glutamate(1-) + UDP-N-acetylmuramoyl-L-alaninate(3-) -> ADP(3-) + hydron + phosphate + UDP-N-acetyl-alpha-D-muramoyl-L-alanyl-D-glutamate(4-)  (cytosol)
   Genes: OFBADNDM_04094

25. UDP-N-acetylmuramoyl-L-alanyl-D-glutamyl-meso-2,6-diaminopimelate synthetase, EC 6.3.2.13
   meso-2,6-diaminopimelic acid dizwitterion + ATP(4-) + UDP-N-acetyl-alpha-D-muramoyl-L-alanyl-D-glutamate(4-) -> ADP(3-) + hydron + phosphate + UDP-N-acetyl-alpha-D-muramoyl-L-alanyl-D-gamma-glutamyl-meso-2,6-diaminoheptanedioate(4-)  (cytosol)
   Genes: OFBADNDM_04091
   Rhea 23676

26. UDP-N-acetyl-D-mannosaminuronic acid transferase, EC 2.4.1.180
   UDP-N-acetyl-alpha-D-mannosaminouronate(3-) + N-acetyl-alpha-D-glucosaminyl-1-diphospho-ditrans,polycis-undecaprenol(2-) -> hydron + UDP(3-) + beta-D-ManNAcA-(1->4)-alpha-D-GlcNAc-1-diphospho-ditrans,polycis-undecaprenol(3-)  (cytosol)
   Genes: OFBADNDM_03185
   Rhea 28366

27. UDP-N-acetylglucosamine:undecaprenylphosphate N-acetylglucosamine -1-phosphate transferase
   UDP-N-acetyl-alpha-D-glucosamine(2-) + ditrans,polycis-undecaprenyl phosphate(2-) -> uridine 5'-monophosphate(2-) + N-acetyl-alpha-D-glucosaminyl-1-diphospho-ditrans,polycis-undecaprenol(2-)  (cytosol)
   Genes: OFBADNDM_03174
   Rhea 28090

28. fatty-acid-CoA ligase (hexadecanoate transport via vectoral Co-A coupling)
   ATP(4-) [cytosol] + coenzyme A(4-) [cytosol] + hydron [periplasm] + hexadecanoate [periplasm] -> adenosine 5'-monophosphate(2-) [cytosol] + hydron [cytosol] + palmitoyl-CoA(4-) [cytosol] + diphosphate(3-) [cytosol]
   Genes: OFBADNDM_00336 or OFBADNDM_00241

29. fatty-acid-CoA thioesterase (hexadecanoate), EC 3.1.2.2, 3.1.2.22
   H2O + palmitoyl-CoA(4-) -> coenzyme A(4-) + hydron + hexadecanoate  (cytosol)
   Genes: OFBADNDM_04438
   Rhea 16645

30. fatty-acid-CoA ligase (octadecanoate transport via vectoral Co-A coupling)
   ATP(4-) [cytosol] + coenzyme A(4-) [cytosol] + hydron [periplasm] + octadecanoate [periplasm] -> adenosine 5'-monophosphate(2-) [cytosol] + hydron [cytosol] + diphosphate(3-) [cytosol] + stearoyl-CoA(4-) [cytosol]
   Genes: OFBADNDM_00336 or OFBADNDM_00241

31. fatty-acid-CoA thioesterase (octadecanoate), EC 3.1.2.2
   H2O + stearoyl-CoA(4-) -> coenzyme A(4-) + hydron + octadecanoate  (cytosol)
   Genes: OFBADNDM_04438
   Rhea 30139

32. fatty-acid-CoA ligase (octanoate transport via vectoral Co-A coupling)
   ATP(4-) [cytosol] + coenzyme A(4-) [cytosol] + hydron [periplasm] + octanoate [periplasm] -> adenosine 5'-monophosphate(2-) [cytosol] + hydron [cytosol] + octanoyl-CoA(4-) [cytosol] + diphosphate(3-) [cytosol]
   Genes: OFBADNDM_00241 or OFBADNDM_00336

33. fatty-acid-CoA thioesterase (octanoate)
   H2O + octanoyl-CoA(4-) -> coenzyme A(4-) + hydron + octanoate  (cytosol)
   Genes: OFBADNDM_04438
   Rhea 30143

34. fatty-acid-CoA ligase (hexanoate transport via vectoral Co-A coupling)
   ATP(4-) [cytosol] + coenzyme A(4-) [cytosol] + hydron [periplasm] + hexanoate [periplasm] -> adenosine 5'-monophosphate(2-) [cytosol] + hydron [cytosol] + hexanoyl-CoA(4-) [cytosol] + diphosphate(3-) [cytosol]
   Genes: OFBADNDM_00241 or OFBADNDM_00336

35. fatty-acid-CoA thioesterase (hexanoate)
   H2O + hexanoyl-CoA(4-) -> coenzyme A(4-) + hydron + hexanoate  (cytosol)
   Genes: OFBADNDM_04438
   Rhea 40115

36. fatty-acid-CoA ligase (decanoate transport via vectoral Co-A coupling)
   ATP(4-) [cytosol] + coenzyme A(4-) [cytosol] + decanoate [periplasm] + hydron [periplasm] -> adenosine 5'-monophosphate(2-) [cytosol] + decanoyl-CoA(4-) [cytosol] + hydron [cytosol] + diphosphate(3-) [cytosol]
   Genes: OFBADNDM_00241 or OFBADNDM_00336

37. fatty-acid-CoA thioesterase (decanoate), EC 3.1.2.2
   decanoyl-CoA(4-) + H2O -> coenzyme A(4-) + decanoate + hydron  (cytosol)
   Genes: OFBADNDM_04438
   Rhea 40059

38. fatty-acid-CoA ligase (dodecanoate transport via vectoral Co-A coupling)
   ATP(4-) [cytosol] + coenzyme A(4-) [cytosol] + dodecanoate [periplasm] + hydron [periplasm] -> adenosine 5'-monophosphate(2-) [cytosol] + lauroyl-CoA(4-) [cytosol] + hydron [cytosol] + diphosphate(3-) [cytosol]
   Genes: OFBADNDM_00336 or OFBADNDM_00241

39. fatty-acid-CoA thioesterase (dodecanoate), EC 3.1.2.2
   lauroyl-CoA(4-) + H2O -> coenzyme A(4-) + dodecanoate + hydron  (cytosol)
   Genes: OFBADNDM_04438
   Rhea 30135

40. fatty-acid-CoA ligase (tetradecanoate transport via vectoral Co-A coupling)
   ATP(4-) [cytosol] + coenzyme A(4-) [cytosol] + hydron [periplasm] + tetradecanoate [periplasm] -> adenosine 5'-monophosphate(2-) [cytosol] + hydron [cytosol] + diphosphate(3-) [cytosol] + myristoyl-CoA(4-) [cytosol]
   Genes: OFBADNDM_00336 or OFBADNDM_00241

41. fatty-acid-CoA thioesterase (tetradecanoate), EC 3.1.2.2
   H2O + myristoyl-CoA(4-) -> coenzyme A(4-) + hydron + tetradecanoate  (cytosol)
   Genes: OFBADNDM_04438
   Rhea 40119

42. fatty-acid-CoA ligase (octadecenoate transport via vectoral Co-A coupling)
   ATP(4-) [cytosol] + coenzyme A(4-) [cytosol] + hydron [periplasm] + oleate [periplasm] -> adenosine 5'-monophosphate(2-) [cytosol] + hydron [cytosol] + oleoyl-CoA(4-) [cytosol] + diphosphate(3-) [cytosol]
   Genes: OFBADNDM_00241 or OFBADNDM_00336

43. fatty-acid-CoA thioesterase (octadecenoate)
   H2O + oleoyl-CoA(4-) -> coenzyme A(4-) + hydron + oleate  (cytosol)
   Genes: OFBADNDM_04438
   Rhea 40139

44. fatty-acid-CoA ligase (tetradecenoate transport via vectoral Co-A coupling)
   ATP(4-) [cytosol] + coenzyme A(4-) [cytosol] + hydron [periplasm] + myristoleate [periplasm] -> adenosine 5'-monophosphate(2-) [cytosol] + hydron [cytosol] + diphosphate(3-) [cytosol] + (9Z)-myristoleoyl-CoA(4-) [cytosol]
   Genes: OFBADNDM_00336 or OFBADNDM_00241

45. fatty-acid-CoA thioesterase (tetradecenoate)
   H2O + (9Z)-myristoleoyl-CoA(4-) -> coenzyme A(4-) + hydron + myristoleate  (cytosol)
   Genes: OFBADNDM_04438
   Rhea 40135

46. fatty-acid-CoA ligase (hexadecenoate transport via vectoral Co-A coupling)
   ATP(4-) [cytosol] + coenzyme A(4-) [cytosol] + hydron [periplasm] + palmitoleate [periplasm] -> adenosine 5'-monophosphate(2-) [cytosol] + hydron [cytosol] + palmitoleoyl-CoA(4-) [cytosol] + diphosphate(3-) [cytosol]
   Genes: OFBADNDM_00241 or OFBADNDM_00336

47. fatty-acid-CoA thioesterase (hexadecenoate)
   H2O + palmitoleoyl-CoA(4-) -> coenzyme A(4-) + hydron + palmitoleate  (cytosol)
   Genes: OFBADNDM_04438
   Rhea 40131

48. glutamine-fructose-6-phosphate transaminase, EC 2.6.1.16
   beta-D-fructofuranose 6-phosphate(2-) + L-glutamine -> alpha-D-glucosamine 6-phosphate(1-) + L-glutamate(1-)  (cytosol)
   Genes: OFBADNDM_03125

49. Ethanolamine ammonia-lyase, EC 4.3.1.7
   ethanolaminium(1+) -> acetaldehyde + ammonium  (cytosol)
   Genes: OFBADNDM_01701 and OFBADNDM_01700
   Rhea 15313

50. myo-inositol 1-phosphatase, EC 3.1.3.25
   H2O + 1D-myo-inositol 1-phosphate(2-) -> myo-inositol + phosphate  (cytosol)
   Genes: OFBADNDM_01778
   Rhea 27670

51. undecaprenyl-diphosphatase
   H2O + ditrans,polycis-undecaprenyl diphosphate(3-) -> hydron + phosphate + ditrans,polycis-undecaprenyl phosphate(2-)  (cytosol)
   Genes: OFBADNDM_04781 or OFBADNDM_00661 or OFBADNDM_02429
   Rhea 28094

52. undecaprenyl-diphosphatase (periplasm)
   H2O + ditrans,polycis-undecaprenyl diphosphate(3-) -> hydron + phosphate + ditrans,polycis-undecaprenyl phosphate(2-)  (periplasm)
   Genes: OFBADNDM_00661 or OFBADNDM_02429 or OFBADNDM_04781
   Rhea 28094

53. 5-keto-4-deoxyuronate isomerase
   5-dehydro-4-deoxy-D-glucuronate -> 3-deoxy-D-glycero-hexo-2,5-diulosonate  (cytosol)
   Genes: OFBADNDM_02145
   Rhea 23896

54. UDPgalactopyranose mutase, EC 5.4.99.9
   UDP-alpha-D-galactose(2-) -> UDP-alpha-D-galactofuranose(2-)  (cytosol)
   Genes: GAP
   Rhea 24132

Subsystem: Cell Envelope Biosynthesis